One subsystem of ModelinRefCondition_suc6p (SystemsBioinformatics/cbmpy), a genome-scale metabolic model of an organism or community that the file does not name: 44 reactions.
The model file names no subsystems; reactions are grouped by the subsystem or pathway that their identifiers have in BiGG, VMH, KEGG or MetaCyc, so a group may be only a fragment of its pathway.

1. calcium (Ca+2) transport via diffusion (extracellular to periplasm), EC 3.6.3.8
   Calcium [extracellular space] <-> Calcium [periplasm]

2. L-glutamate transport via diffusion (extracellular to periplasm)
   L-Glutamate [extracellular space] <-> L-Glutamate [periplasm]

3. Glycine transport via diffusion (extracellular to periplasm)
   Glycine [extracellular space] <-> Glycine [periplasm]

4. L-glutamine transport via diffusion (extracellular to periplasm)
   L-Glutamine [extracellular space] <-> L-Glutamine [periplasm]

5. iron (II) transport via diffusion (extracellular to periplasm)
   Fe2+ [extracellular space] <-> Fe2+ [periplasm]

6. molybdate transport via diffusion (extracellular to periplasm)
   Molybdate [extracellular space] <-> Molybdate [periplasm]

7. H2O transport via diffusion (extracellular to periplasm)
   H2O [extracellular space] <-> H2O [periplasm]

8. proton transport via diffusion (extracellular to periplasm)
   H+ [extracellular space] <-> H+ [periplasm]

9. Malate transport via diffusion (extracellular to periplasm)
   L-Malate [extracellular space] <-> L-Malate [periplasm]

10. pyruvate transport via diffusion (extracellular to periplasm)
   Pyruvate [extracellular space] <-> Pyruvate [periplasm]

11. alpha-ketoglutarate transport via diffusion (extracellular to periplasm)
   2-Oxoglutarate [extracellular space] <-> 2-Oxoglutarate [periplasm]

12. hydrogen transport
   H2 [extracellular space] <-> H2 [periplasm]

13. sucrose transport transport via diffusion (extracellular to periplasm)
   Sucrose [extracellular space] <-> Sucrose [periplasm]

14. glucose transport via diffusion (extracellular to periplasm)
   D-Glucose [extracellular space] <-> D-Glucose [periplasm]

15. L-leucine transport via diffusion (extracellular to periplasm)
   L-Leucine [extracellular space] <-> L-Leucine [periplasm]

16. copper (Cu+2) transport via diffusion (extracellular to periplasm)
   Cu2+ [extracellular space] <-> Cu2+ [periplasm]

17. L-alanine transport via diffusion (extracellular to periplasm)
   L-Alanine [extracellular space] <-> L-Alanine [periplasm]

18. ammonia transport via diffusion (extracellular to periplasm)
   Ammonium [extracellular space] <-> Ammonium [periplasm]

19. L-arginine transport via diffusion (extracellular to periplasm)
   L-Arginine [extracellular space] <-> L-Arginine [periplasm]

20. sulfate transport via diffusion (extracellular to periplasm)
   Sulfate [extracellular space] <-> Sulfate [periplasm]

21. spermidine transport via diffusion (extracellular to periplasm)
   Spermidine [extracellular space] <-> Spermidine [periplasm]

22. L-proline transport via diffusion (extracellular to periplasm)
   L-Proline [extracellular space] <-> L-Proline [periplasm]

23. putrescine transport via diffusion (extracellular to periplasm)
   Putrescine [extracellular space] <-> Putrescine [periplasm]

24. Ethanol transport via diffusion (extracellular to periplasm)
   Ethanol [extracellular space] <-> Ethanol [periplasm]

25. L-histidine transport via diffusion (extracellular to periplasm)
   L-Histidine [extracellular space] <-> L-Histidine [periplasm]

26. oxygen transport via diffusion (extracellular to periplasm)
   O2 [extracellular space] <-> O2 [periplasm]

27. iron (III) transport via diffusion (extracellular to periplasm)
   Fe3+ [extracellular space] <-> Fe3+ [periplasm]

28. acetate transport via diffusion (extracellular to periplasm)
   Acetate [extracellular space] <-> Acetate [periplasm]

29. Manganese (Mn+2) transport via diffusion (extracellular to periplasm)
   Mn2+ [extracellular space] <-> Mn2+ [periplasm]

30. sodium transport via diffusion (extracellular to periplasm)
   Sodium [extracellular space] <-> Sodium [periplasm]

31. L-lysine transport via diffusion (extracellular to periplasm)
   L-Lysine [extracellular space] <-> L-Lysine [periplasm]

32. Urea transport via diffusion (extracellular to periplasm)
   Urea [extracellular space] <-> Urea [periplasm]

33. nitrate transport via diffusion (extracellular to periplasm)
   Nitrate [extracellular space] <-> Nitrate [periplasm]

34. fumarate transport via diffusion (extracellular to periplasm)
   Fumarate [extracellular space] <-> Fumarate [periplasm]

35. D-fructose transport via diffusion (extracellular to periplasm)
   D-Fructose [extracellular space] <-> D-Fructose [periplasm]

36. cobalt (Co+2) transport via diffusion (extracellular to periplasm)
   Co2+ [extracellular space] <-> Co2+ [periplasm]

37. succinate transport via diffusion (extracellular to periplasm)
   Succinate [extracellular space] <-> Succinate [periplasm]

38. Cyanate transport via diffusion (extracellular to periplasm)
   Cyanate [extracellular space] <-> Cyanate [periplasm]

39. phosphate transport via diffusion (extracellular to periplasm)
   Phosphate [extracellular space] <-> Phosphate [periplasm]

40. citrate transport via diffusion (extracellular to periplasm)
   Citrate [extracellular space] <-> Citrate [periplasm]

41. L-serine transport via diffusion (extracellular to periplasm)
   L-Serine [extracellular space] <-> L-Serine [periplasm]

42. CO2 transport via diffusion (extracellular to periplasm)
   CO2 [extracellular space] <-> CO2 [periplasm]

43. zinc (Zn+2) transport via diffusion (extracellular to periplasm)
   Zinc [extracellular space] <-> Zinc [periplasm]

44. magnesium (Mg+2) transport via diffusion (extracellular to periplasm)
   magnesium [extracellular space] <-> magnesium [periplasm]

Subsystem: Transport, Outer Membrane Porin